Pathway: Riboflavin metabolism - Plantactinospora sp. KBS50
KEGG pathway plk00740
Organism: Plantactinospora sp. KBS50 (Prokaryotes > Bacteria > Actinomycetota > Plantactinospora)
The steps and any description are KEGG's general ones. This genome's genes are matched to them by orthology.
Class: Metabolism > Metabolism of cofactors and vitamins

## Reactions
- GTP => 2,5-Diamino-6-(5-phospho-D-ribosylamino)pyrimidin-4(3H)-one. GTP + 4 H2O <=> Formate + 2,5-Diamino-6-(5-phospho-D-ribosylamino)pyrimidin-4(3H)-one + 2 Orthophosphate (R00425, EC 3.5.4.25). Catalysed by GTP cyclohydrolase II: CIK06_10095; 3,4-dihydroxy 2-butanone 4-phosphate synthase / GTP cyclohydrolase II: CIK06_11635.
- 2,5-Diamino-6-(5-phospho-D-ribosylamino)pyrimidin-4(3H)-one => 5-Amino-6-(5'-phosphoribosylamino)uracil. 2,5-Diamino-6-(5-phospho-D-ribosylamino)pyrimidin-4(3H)-one + H2O <=> 5-Amino-6-(5'-phosphoribosylamino)uracil + Ammonia (R03459, EC 3.5.4.26). Catalysed by diaminohydroxyphosphoribosylaminopyrimidine deaminase / 5-amino-6-(5-phosphoribosylamino)uracil reductase: ribD (CIK06_11620).
- 5-Amino-6-(5'-phosphoribosylamino)uracil => 5-Amino-6-(5'-phospho-D-ribitylamino)uracil. 5-Amino-6-(5'-phospho-D-ribitylamino)uracil + NADP+ <=> 5-Amino-6-(5'-phosphoribosylamino)uracil + NADPH + H+ (R03458, EC 1.1.1.193). Catalysed by diaminohydroxyphosphoribosylaminopyrimidine deaminase / 5-amino-6-(5-phosphoribosylamino)uracil reductase: ribD.
- D-Ribulose 5-phosphate => L-3,4-Dihydroxybutan-2-one 4-phosphate. D-Ribulose 5-phosphate <=> L-3,4-Dihydroxybutan-2-one 4-phosphate + Formate (R07281, EC 4.1.99.12). Catalysed by 3,4-dihydroxy 2-butanone 4-phosphate synthase / GTP cyclohydrolase II: CIK06_11635.
- 5-Amino-6-(1-D-ribitylamino)uracil + L-3,4-Dihydroxybutan-2-one 4-phosphate => 6,7-Dimethyl-8-(D-ribityl)lumazine. 5-Amino-6-(1-D-ribitylamino)uracil + L-3,4-Dihydroxybutan-2-one 4-phosphate <=> 6,7-Dimethyl-8-(D-ribityl)lumazine + 2 H2O + Orthophosphate (R04457, EC 2.5.1.78). Catalysed by 6,7-dimethyl-8-ribityllumazine synthase: CIK06_11640.
- Dimethylallyl phosphate + Reduced FMN => Prenylated FMNH2. Dimethylallyl phosphate + Reduced FMN <=> Prenylated FMNH2 + Orthophosphate (R11225, EC 2.5.1.129). Catalysed by flavin prenyltransferase: CIK06_01840.
- FMN => Reduced FMN. Reduced FMN + NADP+ <=> FMN + NADPH + H+ (R05706, EC 1.5.1.38). Catalysed by FMN reductase: ssuE (CIK06_12165), CIK06_27550.
